allOutput (diCenzo-GC/S_meliloti_pSymA_swapping): Fatty acid biosynthesis
Organism: an organism or community that the file does not name
32 reactions and 23 genes.
The model file names no subsystems; reactions are grouped by the subsystem or pathway that their identifiers have in BiGG, VMH, KEGG or MetaCyc, so a group may be only a fragment of its pathway.

- H+ + NADH + (2E)-Hexadecenoyl-[acp] -> NAD + hexadecanoyl-acp in the cytosol. Hexadecanoyl-[acyl-carrier protein]:malonyl-CoA (EC 1.3.1.9, 2.3.1.86), encoded by Annotated_BL225C.CDS.7655 or Annotated_BL225C.CDS.10487 or Annotated_BL225C.CDS.11282.
- CoA + hexadecanoyl-acp <-> ACP + Palmitoyl-CoA in the cytosol. hexadecanoyl-ACP:[acyl-carrier-protein] transferase, encoded by Annotated_BL225C.CDS.7907.
- ACP + Malonyl-CoA <-> CoA + Malonyl-acyl-carrierprotein- in the cytosol. malonyl-ACP:[acyl-carrier-protein] transferase (EC 2.3.1.39, 2.3.1.85, 2.3.1.86), encoded by Annotated_BL225C.CDS.7907.
- H+ + Malonyl-acyl-carrierprotein- + Butyryl-ACP -> CO2 + ACP + 3-Oxohexanoyl-[acp] in the cytosol. butyryl-[acyl-carrier protein]:malonyl-[acyl-carrier-protein] (EC 2.3.1.179, 2.3.1.180, 2.3.1.41), encoded by (Annotated_BL225C.CDS.7989 and (Annotated_BL225C.CDS.11559 or Annotated_BL225C.CDS.8884 or Annotated_BL225C.CDS.7910)) or Annotated_BL225C.CDS.10488.
- NADP + D-3-Hydroxyhexanoyl-[acp] <-> H+ + NADPH + 3-Oxohexanoyl-[acp] in the cytosol. (3R)-3-Hydroxyhexanoyl-[acyl-carrier-protein]:NADP+ oxidoreductase (EC 1.1.1.100, 2.3.1.85, 2.3.1.86), encoded by Annotated_BL225C.CDS.11763 or Annotated_BL225C.CDS.11781 or Annotated_BL225C.CDS.10952 or Annotated_BL225C.CDS.10604 or Annotated_BL225C.CDS.7908 or Annotated_BL225C.CDS.10198 or Annotated_BL225C.CDS.11645 or Annotated_BL225C.CDS.3958 or Annotated_BL225C.CDS.11561.
- Acetyl-CoA + ACP <-> CoA + Acetyl-ACP in the cytosol. acetyl-CoA:[acyl-carrier-protein] S-acetyltransferase (EC 2.3.1.179, 2.3.1.180, 2.3.1.38), encoded by Annotated_BL225C.CDS.7989 and (Annotated_BL225C.CDS.11559 or Annotated_BL225C.CDS.8884 or Annotated_BL225C.CDS.7910).
- H+ + Malonyl-acyl-carrierprotein- + Acetyl-ACP -> CO2 + ACP + Acetoacetyl-ACP in the cytosol. Acyl-[acyl-carrier-protein]:malonyl-[acyl-carrier-protein] (EC 2.3.1.179, 2.3.1.180, 2.3.1.41), encoded by (Annotated_BL225C.CDS.7989 and (Annotated_BL225C.CDS.11559 or Annotated_BL225C.CDS.8884 or Annotated_BL225C.CDS.7910)) or Annotated_BL225C.CDS.10488.
- NADP + (R)-3-Hydroxybutanoyl-[acyl-carrier protein] <-> H+ + NADPH + Acetoacetyl-ACP in the cytosol. (3R)-3-Hydroxybutanoyl-[acyl-carrier protein]:NADP+ oxidoreductase (EC 1.1.1.100, 2.3.1.85, 2.3.1.86), encoded by Annotated_BL225C.CDS.11763 or Annotated_BL225C.CDS.11781 or Annotated_BL225C.CDS.10952 or Annotated_BL225C.CDS.10604 or Annotated_BL225C.CDS.7908 or Annotated_BL225C.CDS.10198 or Annotated_BL225C.CDS.11645 or Annotated_BL225C.CDS.3958 or Annotated_BL225C.CDS.11561.
- H+ + Malonyl-acyl-carrierprotein- + Hexanoyl-ACP -> CO2 + ACP + 3-oxooctanoyl-acp in the cytosol. hexanoyl-[acyl-carrier protein]:malonyl-[acyl-carrier-protein] (EC 2.3.1.179, 2.3.1.180, 2.3.1.41), encoded by (Annotated_BL225C.CDS.7989 and (Annotated_BL225C.CDS.11559 or Annotated_BL225C.CDS.8884 or Annotated_BL225C.CDS.7910)) or Annotated_BL225C.CDS.10488.
- NADP + (R)-3-Hydroxyoctanoyl-[acyl-carrier protein] <-> H+ + NADPH + 3-oxooctanoyl-acp in the cytosol. (3R)-3-Hydroxyoctanoyl-[acyl-carrier-protein]:NADP+ oxidoreductase (EC 1.1.1.100, 2.3.1.85, 2.3.1.86), encoded by Annotated_BL225C.CDS.11763 or Annotated_BL225C.CDS.11781 or Annotated_BL225C.CDS.10952 or Annotated_BL225C.CDS.10604 or Annotated_BL225C.CDS.7908 or Annotated_BL225C.CDS.10198 or Annotated_BL225C.CDS.11645 or Annotated_BL225C.CDS.3958 or Annotated_BL225C.CDS.11561.
- H+ + Malonyl-acyl-carrierprotein- + Dodecanoyl-ACP -> CO2 + ACP + 3-oxotetradecanoyl-acp in the cytosol. dodecanoyl-[acyl-carrier-protein]:malonyl-[acyl-carrier-protein] (EC 2.3.1.179, 2.3.1.180, 2.3.1.41), encoded by (Annotated_BL225C.CDS.7989 and (Annotated_BL225C.CDS.11559 or Annotated_BL225C.CDS.8884 or Annotated_BL225C.CDS.7910)) or Annotated_BL225C.CDS.10488.
- NADP + HMA <-> H+ + NADPH + 3-oxotetradecanoyl-acp in the cytosol. (3R)-3-Hydroxytetradecanoyl-[acyl-carrier-protein]:NADP+ (EC 1.1.1.100, 2.3.1.85, 2.3.1.86), encoded by Annotated_BL225C.CDS.11763 or Annotated_BL225C.CDS.11781 or Annotated_BL225C.CDS.10952 or Annotated_BL225C.CDS.10604 or Annotated_BL225C.CDS.7908 or Annotated_BL225C.CDS.10198 or Annotated_BL225C.CDS.11645 or Annotated_BL225C.CDS.3958 or Annotated_BL225C.CDS.11561.
- H+ + Malonyl-acyl-carrierprotein- + Decanoyl-ACP -> CO2 + ACP + 3-oxododecanoyl-acp in the cytosol. Decanoyl-[acyl-carrier protein]:malonyl-[acyl-carrier-protein] (EC 2.3.1.179, 2.3.1.180, 2.3.1.41), encoded by (Annotated_BL225C.CDS.7989 and (Annotated_BL225C.CDS.11559 or Annotated_BL225C.CDS.8884 or Annotated_BL225C.CDS.7910)) or Annotated_BL225C.CDS.10488.
- NADP + D-3-Hydroxydodecanoyl-[acp] <-> H+ + NADPH + 3-oxododecanoyl-acp in the cytosol. (3R)-3-Hydroxydodecanoyl-[acyl-carrier-protein]:NADP+ oxidoreductase (EC 1.1.1.100, 2.3.1.85, 2.3.1.86), encoded by Annotated_BL225C.CDS.11763 or Annotated_BL225C.CDS.11781 or Annotated_BL225C.CDS.10952 or Annotated_BL225C.CDS.10604 or Annotated_BL225C.CDS.7908 or Annotated_BL225C.CDS.10198 or Annotated_BL225C.CDS.11645 or Annotated_BL225C.CDS.3958 or Annotated_BL225C.CDS.11561.
- H+ + Malonyl-acyl-carrierprotein- + Myristoyl-ACP -> CO2 + ACP + 3-oxohexadecanoyl-acp in the cytosol. Tetradecanoyl-[acyl-carrier protein]:malonyl-[acyl-carrier-protein] (EC 2.3.1.179, 2.3.1.180, 2.3.1.41), encoded by (Annotated_BL225C.CDS.7989 and (Annotated_BL225C.CDS.11559 or Annotated_BL225C.CDS.8884 or Annotated_BL225C.CDS.7910)) or Annotated_BL225C.CDS.10488.
- NADP + R-3-hydroxypalmitoyl-acyl-carrierprotein- <-> H+ + NADPH + 3-oxohexadecanoyl-acp in the cytosol. (3R)-3-Hydroxypalmitoyl-[acyl-carrier-protein]:NADP+ oxidoreductase (EC 1.1.1.100, 2.3.1.85, 2.3.1.86), encoded by Annotated_BL225C.CDS.11763 or Annotated_BL225C.CDS.11781 or Annotated_BL225C.CDS.10952 or Annotated_BL225C.CDS.10604 or Annotated_BL225C.CDS.7908 or Annotated_BL225C.CDS.10198 or Annotated_BL225C.CDS.11645 or Annotated_BL225C.CDS.3958 or Annotated_BL225C.CDS.11561.
- H+ + Malonyl-acyl-carrierprotein- + Octanoyl-ACP -> CO2 + ACP + 3-oxodecanoyl-acp in the cytosol. Octanoyl-[acyl-carrier protein]:malonyl-[acyl-carrier-protein] (EC 2.3.1.179, 2.3.1.180, 2.3.1.41), encoded by (Annotated_BL225C.CDS.7989 and (Annotated_BL225C.CDS.11559 or Annotated_BL225C.CDS.8884 or Annotated_BL225C.CDS.7910)) or Annotated_BL225C.CDS.10488.
- NADP + (R)-3-Hydroxydecanoyl-[acyl-carrier protein] <-> H+ + NADPH + 3-oxodecanoyl-acp in the cytosol. (3R)-3-Hydroxydecanoyl-[acyl-carrier-protein]:NADP+ oxidoreductase (EC 1.1.1.100, 2.3.1.85, 2.3.1.86), encoded by Annotated_BL225C.CDS.11763 or Annotated_BL225C.CDS.11781 or Annotated_BL225C.CDS.10952 or Annotated_BL225C.CDS.10604 or Annotated_BL225C.CDS.7908 or Annotated_BL225C.CDS.10198 or Annotated_BL225C.CDS.11645 or Annotated_BL225C.CDS.3958 or Annotated_BL225C.CDS.11561.
- H+ + NADPH + (2E)-Hexadecenoyl-[acp] -> NADP + hexadecanoyl-acp in the cytosol. Hexadecanoyl-[acyl-carrier protein:malonyl-CoA (EC 1.3.1.10, 2.3.1.85), encoded by Annotated_BL225C.CDS.12904.
- H+ + NADH + (2E)-Dodecenoyl-[acp] -> NAD + Dodecanoyl-ACP in the cytosol. Dodecanoyl-[acyl-carrier protein]:malonyl-CoA (EC 1.3.1.9, 2.3.1.86), encoded by Annotated_BL225C.CDS.7655 or Annotated_BL225C.CDS.10487 or Annotated_BL225C.CDS.11282.
- H+ + NADH + But-2-enoyl-[acyl-carrier protein] -> NAD + Butyryl-ACP in the cytosol. Butyryl-[acyl-carrier protein]:malonyl-CoA (EC 1.3.1.9, 2.3.1.86), encoded by Annotated_BL225C.CDS.7655 or Annotated_BL225C.CDS.10487 or Annotated_BL225C.CDS.11282.
- H+ + NADPH + (2E)-Decenoyl-[acp] -> NADP + Decanoyl-ACP in the cytosol. Decanoyl-[acyl-carrier protein]:malonyl-CoA (EC 1.3.1.10, 2.3.1.85), encoded by Annotated_BL225C.CDS.12904.
- H+ + NADPH + (2E)-Dodecenoyl-[acp] -> NADP + Dodecanoyl-ACP in the cytosol. Dodecanoyl-[acyl-carrier protein]: malonyl-CoA (EC 1.3.1.10, 1.3.1.39, 2.3.1.85), encoded by Annotated_BL225C.CDS.12904.
- H+ + NADH + (2E)-Octenoyl-[acp] -> NAD + Octanoyl-ACP in the cytosol. Octanoyl-[acyl-carrier protein]:malonyl-CoA (EC 1.3.1.9, 2.3.1.86), encoded by Annotated_BL225C.CDS.7655 or Annotated_BL225C.CDS.10487 or Annotated_BL225C.CDS.11282.
- H+ + NADPH + (2E)-Hexenoyl-[acp] -> NADP + Hexanoyl-ACP in the cytosol. Hexanoyl-[acyl-carrier protein]:oxoacyl- and enoyl-reducing and (EC 1.3.1.10, 1.3.1.39, 2.3.1.85), encoded by Annotated_BL225C.CDS.12904.
- H+ + NADH + (2E)-Hexenoyl-[acp] -> NAD + Hexanoyl-ACP in the cytosol. Hexanoyl-[acyl-carrier protein]:malonyl-CoA (EC 1.3.1.9, 2.3.1.86), encoded by Annotated_BL225C.CDS.7655 or Annotated_BL225C.CDS.10487 or Annotated_BL225C.CDS.11282.
- H+ + NADPH + (2E)-Octenoyl-[acp] -> NADP + Octanoyl-ACP in the cytosol. Octanoyl-[acyl-carrier protein]:malonyl-CoA (EC 1.3.1.10, 1.3.1.39, 2.3.1.85), encoded by Annotated_BL225C.CDS.12904.
- H+ + ATP + CoA + Palmitate -> PPi + AMP + Palmitoyl-CoA in the cytosol. Palmitate:CoA ligase (AMP-forming) (EC 6.2.1.3), encoded by Annotated_BL225C.CDS.11016 or Annotated_BL225C.CDS.13577 or Annotated_BL225C.CDS.7267 or Annotated_BL225C.CDS.7927.
- H+ + NADH + (2E)-Decenoyl-[acp] -> NAD + Decanoyl-ACP in the cytosol. Decanoyl-[acyl-carrier protein]:malonyl-CoA (EC 1.3.1.9, 2.3.1.86), encoded by Annotated_BL225C.CDS.7655 or Annotated_BL225C.CDS.10487 or Annotated_BL225C.CDS.11282.
- H+ + NADPH + But-2-enoyl-[acyl-carrier protein] -> NADP + Butyryl-ACP in the cytosol. Butyryl-[acyl-carrier protein]:malonyl-CoA (EC 1.3.1.10), encoded by Annotated_BL225C.CDS.12904.
- H+ + NADH + (2E)-Tetradecenoyl-[acp] -> NAD + Myristoyl-ACP in the cytosol. Tetradecanoyl-[acyl-carrier protein]:malonyl-CoA (EC 1.3.1.9, 2.3.1.86), encoded by Annotated_BL225C.CDS.7655 or Annotated_BL225C.CDS.10487 or Annotated_BL225C.CDS.11282.
- NADP + Myristoyl-ACP <-> H+ + NADPH + (2E)-Tetradecenoyl-[acp] in the cytosol. Tetradecanoyl-[acyl-carrier protein]:malonyl-CoA (EC 1.3.1.10, 2.3.1.85), encoded by Annotated_BL225C.CDS.12904.

Genes: Annotated_BL225C.CDS.7655, Annotated_BL225C.CDS.10487, Annotated_BL225C.CDS.11282, Annotated_BL225C.CDS.11763, Annotated_BL225C.CDS.11781, Annotated_BL225C.CDS.10952, Annotated_BL225C.CDS.10604, Annotated_BL225C.CDS.7908, Annotated_BL225C.CDS.10198, Annotated_BL225C.CDS.11645, Annotated_BL225C.CDS.3958, Annotated_BL225C.CDS.11561, Annotated_BL225C.CDS.7989, Annotated_BL225C.CDS.11559, Annotated_BL225C.CDS.8884, Annotated_BL225C.CDS.7910, Annotated_BL225C.CDS.10488, Annotated_BL225C.CDS.12904, Annotated_BL225C.CDS.7907, Annotated_BL225C.CDS.11016, Annotated_BL225C.CDS.13577, Annotated_BL225C.CDS.7267, Annotated_BL225C.CDS.7927